2702.483 (emmamglass/bacterialvaginosis_interactions): Drug metabolism - cytochrome P450
Organism: Gardnerella vaginalis
4 reactions and 2 genes.
The model file names no subsystems; reactions are grouped by the subsystem or pathway that their identifiers have in BiGG, VMH, KEGG or MetaCyc, so a group may be only a fragment of its pathway.
Gene identifiers with a prefix, such as abs:AZOBR_p1130155, appear to be sequence matches in KEGG and can belong to other species.

1. 4-Glutathionyl Cyclophosphamide Hydrolase, EC 2.5.1.18
   Aldophosphamide + GSH <-> 4-Glutathionyl cyclophosphamide + H2O  (cytosol)
   Genes: abs:AZOBR_p1130155

2. 2-phenyl-1,3-propanediol monocarbamate:NAD+ oxidoreductase, EC 1.1.1.1
   2-Phenyl-1,3-propanediol monocarbamate + NAD <-> 3-Carbamoyl-2-phenylpropionaldehyde + NADH + H+  (cytosol)
   Genes: gvg:HMPREF0421_20841

3. 4-hydroxy-5-phenyltetrahydro-1,3-oxazin-2-one:NAD+ oxidoreductase, EC 1.1.1.1
   4-Hydroxy-5-phenyltetrahydro-1,3-oxazin-2-one + NAD -> 5-Phenyl-1,3-oxazinane-2,4-dione + NADH + H+  (cytosol)
   Genes: gvg:HMPREF0421_20841

4. alcophosphamide:NAD+ oxidoreductase, EC 1.1.1.1
   NADH + H+ + Aldophosphamide <-> Alcophosphamide + NAD  (cytosol)
   Genes: gvg:HMPREF0421_20841

Genes: abs:AZOBR_p1130155, gvg:HMPREF0421_20841